One subsystem of 487.517 (emmamglass/Bacterial_Pathogens_GENRE_Database), a genome-scale metabolic model of Neisseria meningitidis: 9 reactions and 9 genes.
The model file names no subsystems; reactions are grouped by the subsystem or pathway that their identifiers have in BiGG, VMH, KEGG or MetaCyc, so a group may be only a fragment of its pathway.
Identifiers like nmp:NMBB_2339 are KEGG genes, often of other species, which seem to stand in for this genome's matching genes.

reaction | equation | compartment | EC | gene rule | PMID
rxn02485 | Toxopyrimidine → AIR | cytosol | - | nmp:NMBB_2339 | -
glycine oxidase | Glycine → Iminoglycine + 2 H+ | cytosol | 1.4.3.19 | nmw:NMAA_0088 | -
Hydroxymethylpyrimidine Kinase (Phosphorylating) | ATP + Toxopyrimidine ⇌ ADP + H+ + 4-Amino-5-phosphomethyl-2-methylpyrimidine | cytosol | 2.7.1.49 | nmp:NMBB_1851 | -
Hydroxymethylpyrimidine Phosphokinase | 4-Amino-5-phosphomethyl-2-methylpyrimidine + ATP ⇌ ADP + 4-Amino-2-methyl-5-diphosphomethylpyrimidine | cytosol | 2.7.4.7 | nmp:NMBB_1851 | -
Tmp-Ppase | 4-Methyl-5--2-phosphoethyl-thiazole + 4-Amino-2-methyl-5-diphosphomethylpyrimidine + H+ ⇌ Thiamine phosphate + PPi | cytosol | 2.5.1.3 | nma:NMA0363 | -
ATP:thiamin-phosphate phosphotransferase | ATP + Thiamine phosphate → ADP + TPP | cytosol | 2.7.4.16 | nmq:NMBM04240196_0393 | -
Thiamin Diphosphate Phosphohydrolase | H2O + TPP ⇌ Phosphate + H+ + Thiamine phosphate | cytosol | 3.6.1.15 | arp:NIES39_C04870 or nma:NMA2224 or psuu:Psuf_007680 | -
Rxnqt-4191.D | H2O + Thiamine phosphate → Thiamin + Phosphate + H+ | cytosol | 3.1.3.-, 3.1.3.100, 3.1.3.2 | arp:NIES39_C04870 or nma:NMA2224 or psuu:Psuf_007680 | -
1-Deoxy-D-Xylulose-5-Phosphate Synthase | Pyruvate + H+ + Glyceraldehyde3-phosphate → CO2 + 1-deoxy-D-xylulose5-phosphate | cytosol | 2.2.1.7 | nmw:NMAA_0283 | -

Subsystem: Thiamine metabolism